One subsystem of Generated by homology with MetaCyc database (JunGeng/Microbiota-D3), a genome-scale metabolic model of Pseudoflavonifractor capillosus ATCC 29799: 3 reactions and 2 genes.

reaction | equation | compartment | EC | gene rule | PMID
hexanal dehydrogenase | hexanoyl-CoA + NADH-P-OR-NOP + H+ -> CoA + 1-hexanal + NAD(P)+ | system | - | WP_040647233.1 | 21707101
hexanol dehydrogenase | 1-hexanal + NADH + H+ -> 1-hexanol + NAD+ | system | - | WP_040647233.1 | -
pyruvate synthase;pyruvate:ferredoxin oxidoreductase;pyruvate ferredoxin oxidoreductase;pyruvate-ferredoxin oxidoreductase | CoA + 2 Oxidized-ferredoxins + pyruvate <-> acetyl-CoA + CO2 + H+ + 2 Reduced-ferredoxins | system | 1.2.7.1 | WP_006571121.1 | -

Subsystem: pyruvate fermentation to hexanol (engineered)